Cofactor and Prosthetic Group Biosynthesis in Escherichia coli str. K-12 substr. MG1655 (part 1 of 2)
Subsystem of eciML1515-basic (HanhanXioyoge/ECOMAP), a genome-scale metabolic model of Escherichia coli str. K-12 substr. MG1655. It holds 240 reactions and 186 genes.
The model file names no subsystems; reactions are grouped by the subsystem or pathway that their identifiers have in BiGG, VMH, KEGG or MetaCyc, so a group may be only a fragment of its pathway.

- 4-Hydroxy-L-threonine + ATP + 0.228922 prot_pool -> ADP + H+ + O-Phospho-4-hydroxy-L-threonine in the cytosol. 4-Hydroxy-L-threonine kinase (EC 2.7.1), encoded by thrB.
- 2-Oxoglutarate + O-Phospho-4-hydroxy-L-threonine + 73.6722 prot_pool -> L-Glutamate + 2-Oxo-3-hydroxy-4-phosphobutanoate in the cytosol. O-Phospho-4-hydroxy-L-threonine:2-oxoglutarate aminotransferase (reversible) (EC 2.6.1.52), encoded by serC.
- 4-Aminobenzoate + L-Glutamate + 1.16183 prot_pool -> 4-aminobenzoyl-glutamate + H2O in the cytosol. P-aminobenzoyl-glutamate hydrolase (reversible), encoded by abgB and abgA.
- 4-aminobenzoyl-glutamate + H2O + 1.04343 prot_pool -> 4-Aminobenzoate + L-Glutamate in the cytosol. P-aminobenzoyl-glutamate hydrolase, encoded by abgB and abgA.
- 4-Aminobenzoate + 6-hydroxymethyl-dihydropterin pyrophosphate + 78.0199 prot_pool -> Dihydropteroate + Diphosphate in the cytosol. Dihydropteroate synthase (EC 2.5.1.15), encoded by folP.
- ATP + Dihydropteroate + L-Glutamate + 1.19439 prot_pool -> ADP + 7,8-Dihydrofolate + H+ + Phosphate in the cytosol. Dihydrofolate synthase (EC 6.3.2.12, 6.3.2.17), encoded by folC.
- 7,8-Dihydrofolate + H+ + Nicotinamide adenine dinucleotide phosphate - reduced + 0.0477985 prot_pool -> Nicotinamide adenine dinucleotide phosphate + 5,6,7,8-Tetrahydrofolate in the cytosol. Dihydrofolate reductase (EC 1.5.1.3), encoded by folM or folA.
- Nicotinamide adenine dinucleotide phosphate + 5,6,7,8-Tetrahydrofolate + 0.0477985 prot_pool -> 7,8-Dihydrofolate + H+ + Nicotinamide adenine dinucleotide phosphate - reduced in the cytosol. Dihydrofolate reductase (reversible) (EC 1.5.1.3), encoded by folM or folA.
- ATP + L-Cysteine + L-Glutamate + 0.345114 prot_pool -> ADP + Gamma-L-Glutamyl-L-cysteine + H+ + Phosphate in the cytosol. Gamma-glutamylcysteine synthetase (EC 6.3.2.2), encoded by gshA.
- ATP + Gamma-L-Glutamyl-L-cysteine + Glycine + 0.179601 prot_pool -> ADP + Reduced glutathione + H+ + Phosphate in the cytosol. Glutathione synthetase (EC 6.3.2.3), encoded by gshB.
- Formaldehyde + Reduced glutathione -> Hydroxymethylglutathione in the cytosol. Formaldehyde glutathione ligase (spontaneous) (EC 4.4.1.22), no gene assigned.
- Hydroxymethylglutathione + Nicotinamide adenine dinucleotide + 0.00194594 prot_pool -> S-Formylglutathione + H+ + Nicotinamide adenine dinucleotide - reduced in the cytosol. Formaldehyde dehydrogenase (EC 1.1.1.284), encoded by frmA.
- S-Formylglutathione + H+ + Nicotinamide adenine dinucleotide - reduced + 0.00279819 prot_pool -> Hydroxymethylglutathione + Nicotinamide adenine dinucleotide in the cytosol. Formaldehyde dehydrogenase (reversible) (EC 1.1.1.284), encoded by frmA.
- Hydroxymethylglutathione -> Formaldehyde + Reduced glutathione in the cytosol. Formaldehyde glutathione ligase (spontaneous) (reversible) (EC 4.4.1.22), no gene assigned.
- 2 Reduced glutathione + Nicotinamide adenine dinucleotide phosphate + 0.0184755 prot_pool -> Oxidized glutathione + H+ + Nicotinamide adenine dinucleotide phosphate - reduced in the cytosol. Glutathione oxidoreductase (reversible) (EC 1.8.1.7), encoded by gor.
- Oxidized glutathione + H+ + Nicotinamide adenine dinucleotide phosphate - reduced + 0.0184755 prot_pool -> 2 Reduced glutathione + Nicotinamide adenine dinucleotide phosphate in the cytosol. Glutathione oxidoreductase (EC 1.8.1.7), encoded by gor.
- S-Formylglutathione + H2O + 0.306277 prot_pool -> Formate + Reduced glutathione + H+ in the cytosol. S-Formylglutathione hydralase (EC 3.1.2.12), encoded by yeiG or frmB.
- ATP + L-Glutamate + TRNA (Glu) + 2.64165 prot_pool -> AMP + L-Glutamyl-tRNA(Glu) + Diphosphate in the cytosol. Glutamyl-tRNA synthetase (EC 6.1.1.17, 6.1.1.24), encoded by gltX.
- L-Glutamyl-tRNA(Glu) + H+ + Nicotinamide adenine dinucleotide phosphate - reduced + 85.7537 prot_pool -> L-Glutamate 1-semialdehyde + Nicotinamide adenine dinucleotide phosphate + TRNA (Glu) in the cytosol. Glutamyl-tRNA reductase (EC 1.2.1.70), encoded by hemA.
- L-Glutamate 1-semialdehyde + 13.2649 prot_pool -> 5-Amino-4-oxopentanoate in the cytosol. Glutamate-1-semialdehyde aminotransferase (EC 5.4.3.8), encoded by hemL.
- 5-Amino-4-oxopentanoate + 13.2649 prot_pool -> L-Glutamate 1-semialdehyde in the cytosol. Glutamate-1-semialdehyde aminotransferase (reversible) (EC 5.4.3.8), encoded by hemL.
- 2 5-Amino-4-oxopentanoate + 3.99832 prot_pool -> 2 H2O + H+ + Porphobilinogen in the cytosol. Porphobilinogen synthase (EC 4.2.1.24), encoded by hemB.
- H2O + 4 Porphobilinogen + 37.6133 prot_pool -> Hydroxymethylbilane + 4 Ammonium in the cytosol. Hydroxymethylbilane synthase (EC 2.5.1.61, 4.3.1.8), encoded by hemC.
- Hydroxymethylbilane + 0.0154433 prot_pool -> H2O + Uroporphyrinogen in the cytosol. Uroporphyrinogen-III synthase (EC 4.2.1.75), encoded by hemD.
- 2 S-Adenosyl-L-methionine + Uroporphyrinogen + 0.365139 prot_pool -> 2 S-Adenosyl-L-homocysteine + Dihydrosirohydrochlorin + H+ in the cytosol. Uroporphyrinogen methyltransferase (EC 2.1.1.107), encoded by cysG.
- Dihydrosirohydrochlorin + Nicotinamide adenine dinucleotide + 308.34 prot_pool -> H+ + Nicotinamide adenine dinucleotide - reduced + Sirohydrochlorin in the cytosol. Sirohydrochlorin dehydrogenase (NAD) (EC 1.3.1.76), encoded by cysG.
- Fe2+ + Sirohydrochlorin + 0.600495 prot_pool -> 3 H+ + Siroheme in the cytosol. Sirohydrochlorin ferrochelatase (EC 4.99.1.4), encoded by cysG.
- 4 H+ + Uroporphyrinogen + 34.3919 prot_pool -> 4 CO2 + Coproporphyrinogen in the cytosol. Uroporphyrinogen decarboxylase (uroporphyrinogen III) (EC 4.1.1.37), encoded by hemE.
- Coproporphyrinogen + 2 H+ + O2 + 3178.06 prot_pool -> 2 CO2 + 2 H2O + Protoporphyrinogen in the cytosol. Coproporphyrinogen oxidase (O2 required) (EC 1.3.3.3), encoded by hemF.
- 1.5 O2 + Protoporphyrinogen + 0.418164 prot_pool -> 3 H2O + Protoporphyrin in the cytosol. Protoporphyrinogen oxidase (aerobic) (EC 1.3.3.4), encoded by hemG.
- Fe2+ + Protoporphyrin + 30.6037 prot_pool -> 2 H+ + Protoheme in the cytosol. Ferrochelatase (EC 4.99.1.1), encoded by hemH or yfeX or efeB.
- Farnesyl diphosphate + H2O + Protoheme + 9.35817 prot_pool -> Heme O + Diphosphate in the cytosol. Heme O synthase (EC 2.5.1.-), encoded by cyoE.
- 3 Fumarate + Protoporphyrinogen + 0.418164 prot_pool -> Protoporphyrin + 3 Succinate in the cytosol. Protoporphyrinogen oxidase (anaerobic) (EC 1.3.3.4), encoded by hemG.
- 2 S-Adenosyl-L-methionine + Coproporphyrinogen + 665.77 prot_pool -> 2 CO2 + 2 5'-Deoxyadenosine + 2 L-Methionine + Protoporphyrinogen in the cytosol. Oxygen Independent coproporphyrinogen-III oxidase (EC 1.3.98.3, 1.3.99.22), encoded by hemN.
- 5'-Deoxyadenosine + H2O + 1.69125 prot_pool -> 5'-deoxyribose + Adenine in the cytosol. 5'-deoxyadenosine nuclosidase, encoded by mtn.
- L-Glutamate + 2-Oxo-3-hydroxy-4-phosphobutanoate + 4.43809 prot_pool -> 2-Oxoglutarate + O-Phospho-4-hydroxy-L-threonine in the cytosol. O-Phospho-4-hydroxy-L-threonine:2-oxoglutarate aminotransferase (EC 2.6.1.52), encoded by serC.
- 2-Oxoglutarate + H+ + Isochorismate + 50.5828 prot_pool -> 2-succinyl-5-enolpyruvyl-6-hydroxy-3-cyclohexene-1-carboxylate + CO2 in the cytosol. 2-succinyl-5-enolpyruvyl-6-hydroxy-3-cyclohexene-1-carboxylate synthase (EC 2.2.1.9), encoded by menD.
- 2-succinyl-5-enolpyruvyl-6-hydroxy-3-cyclohexene-1-carboxylate + 0.0460446 prot_pool -> 2-Succinyl-6-hydroxy-2,4-cyclohexadiene-1-carboxylate + Pyruvate in the cytosol. 2-succinyl-6-hydroxy-2,4-cyclohexadiene 1-carboxylate synthase (EC 4.2.99.20), encoded by menH.
- 2-Succinyl-6-hydroxy-2,4-cyclohexadiene-1-carboxylate + 0.123184 prot_pool -> H2O + O-Succinylbenzoate in the cytosol. O-succinylbenzoate-CoA synthase (EC 4.2.1.113), encoded by menC.
- ATP + Coenzyme A + O-Succinylbenzoate + 5.32072 prot_pool -> AMP + Diphosphate + O-Succinylbenzoyl-CoA in the cytosol. O-succinylbenzoate-CoA ligase (EC 6.2.1.26), encoded by menE.
- H+ + O-Succinylbenzoyl-CoA + 141.725 prot_pool -> 1,4-dihydroxy-2-napthoyl-CoA + H2O in the cytosol. 1,4-dihydroxy-2-napthoyl-CoA synthase, encoded by menB.
- 1,4-dihydroxy-2-napthoyl-CoA + H2O + 0.0446386 prot_pool -> Coenzyme A + 1,4-Dihydroxy-2-naphthoate + H+ in the cytosol. 1,4-dihydroxy-2-napthoyl-CoA thioesterase, encoded by menI.
- 1,4-Dihydroxy-2-naphthoate + H+ + All-trans-Octaprenyl diphosphate + 0.742952 prot_pool -> 2-Demethylmenaquinol 8 + CO2 + Diphosphate in the cytosol. 1,4-dihydroxy-2-naphthoate octaprenyltransferase (EC 2.5.1.74), encoded by menA.
- 2-Demethylmenaquinol 8 + S-Adenosyl-L-methionine + 23.0114 prot_pool -> S-Adenosyl-L-homocysteine + H+ + Menaquinol 8 in the cytosol. S-adenosylmethione:2-demthylmenaquinole methyltransferase (menaquinone 8) (EC 2.1.1.163), encoded by ubiE.
- Glyceraldehyde 3-phosphate + H+ + Pyruvate + 7.22404 prot_pool -> CO2 + 1-deoxy-D-xylulose 5-phosphate in the cytosol. 1-deoxy-D-xylulose 5-phosphate synthase (EC 2.2.1.7), encoded by dxs.
- 1-deoxy-D-xylulose 5-phosphate + H+ + Nicotinamide adenine dinucleotide phosphate - reduced + 0.634327 prot_pool -> 2-C-methyl-D-erythritol 4-phosphate + Nicotinamide adenine dinucleotide phosphate in the cytosol. 1-deoxy-D-xylulose reductoisomerase (EC 1.1.1.267), encoded by dxr.
- 2-C-methyl-D-erythritol 4-phosphate + CTP + H+ + 0.14771 prot_pool -> 4-(cytidine 5'-diphospho)-2-C-methyl-D-erythritol + Diphosphate in the cytosol. 2-C-methyl-D-erythritol 4-phosphate cytidylyltransferase (EC 2.7.7.60), encoded by ispD.
- 4-(cytidine 5'-diphospho)-2-C-methyl-D-erythritol + ATP + 0.429085 prot_pool -> 2-phospho-4-(cytidine 5'-diphospho)-2-C-methyl-D-erythritol + ADP + H+ in the cytosol. 4-(cytidine 5'-diphospho)-2-C-methyl-D-erythritol kinase (EC 2.7.1.148), encoded by ispE.
- 2-phospho-4-(cytidine 5'-diphospho)-2-C-methyl-D-erythritol + 1.73848 prot_pool -> 2-C-methyl-D-erythritol 2,4-cyclodiphosphate + CMP in the cytosol. 2-C-methyl-D-erythritol 2,4-cyclodiphosphate synthase (EC 4.6.1.12), encoded by ispF.
- 2-C-methyl-D-erythritol 2,4-cyclodiphosphate + 2 Flavodoxin reduced + H+ + 121.02 prot_pool -> 2 Flavodoxin semi oxidized + 1-hydroxy-2-methyl-2-(E)-butenyl 4-diphosphate + H2O in the cytosol. 2C-methyl-D-erythritol 2,4 cyclodiphosphate dehydratase, encoded by (ispG and fldB) or (ispG and fldA).
- 1-hydroxy-2-methyl-2-(E)-butenyl 4-diphosphate + H+ + Nicotinamide adenine dinucleotide - reduced + 0.348879 prot_pool -> Dimethylallyl diphosphate + H2O + Nicotinamide adenine dinucleotide in the cytosol. 1-hydroxy-2-methyl-2-(E)-butenyl 4-diphosphate reductase (dmpp) (EC 1.17.1.2), encoded by ispH.
- Dimethylallyl diphosphate + Isopentenyl diphosphate + 6.38095 prot_pool -> Geranyl diphosphate + Diphosphate in the cytosol. Dimethylallyltranstransferase (EC 2.5.1.1), encoded by ispA.
- Geranyl diphosphate + Isopentenyl diphosphate + 0.205364 prot_pool -> Farnesyl diphosphate + Diphosphate in the cytosol. Geranyltranstransferase (EC 2.5.1.10), encoded by ispA.
- Farnesyl diphosphate + 5 Isopentenyl diphosphate + 4.89125 prot_pool -> All-trans-Octaprenyl diphosphate + 5 Diphosphate in the cytosol. Octaprenyl pyrophosphate synthase (EC 2.5.1.90), encoded by ispB.
- 4-Hydroxybenzoate + All-trans-Octaprenyl diphosphate + 1190.55 prot_pool -> 3-Octaprenyl-4-hydroxybenzoate + Diphosphate in the cytosol. Hydroxybenzoate octaprenyltransferase (EC 2.5.1.39), encoded by ubiA.
- 3-Octaprenyl-4-hydroxybenzoate + H+ + 7.26098 prot_pool -> 2-Octaprenylphenol + CO2 in the cytosol. Octaprenyl-hydroxybenzoate decarboxylase (EC 4.1.1.98), encoded by ubiD.
- 2-Octaprenylphenol + 2 ATP + 3 H2O + Nicotinamide adenine dinucleotide -> 2-Octaprenyl-6-hydroxyphenol + 2 ADP + 3 H+ + Nicotinamide adenine dinucleotide - reduced + 2 Phosphate in the cytosol. 2-Octaprenylphenol hydroxylase (anaerobic), no gene assigned.
- 2-Octaprenyl-6-hydroxyphenol + S-Adenosyl-L-methionine + 10.635 prot_pool -> 2-Octaprenyl-6-methoxyphenol + S-Adenosyl-L-homocysteine + H+ in the cytosol. 2-octaprenyl-6-hydroxyphenol methylase (EC 2.1.1.222), encoded by ubiG.
- 2-Octaprenyl-6-methoxyphenol + H+ + Nicotinamide adenine dinucleotide phosphate - reduced + O2 + 4.52018 prot_pool -> 2-Octaprenyl-6-methoxy-1,4-benzoquinol + H2O + Nicotinamide adenine dinucleotide phosphate in the cytosol. 2-octaprenyl-6-methoxyphenol hydroxylase (NADPH), encoded by ubiH.
- 2-Octaprenyl-6-methoxy-1,4-benzoquinol + S-Adenosyl-L-methionine + 23.0347 prot_pool -> 2-Octaprenyl-3-methyl-6-methoxy- 1,4-benzoquinol + S-Adenosyl-L-homocysteine + H+ in the cytosol. 2-Octaprenyl-6-methoxy-benzoquinol methylase (EC 2.1.1.201), encoded by ubiE.
- 2-Octaprenyl-3-methyl-6-methoxy- 1,4-benzoquinol + 2 ATP + 3 H2O + Nicotinamide adenine dinucleotide -> 2-Octaprenyl-3-methyl-5-hydroxy-6-methoxy-1,4-benzoquinol + 2 ADP + 3 H+ + Nicotinamide adenine dinucleotide - reduced + 2 Phosphate in the cytosol. 2-Octaprenyl-3-methyl-6-methoxy-1,4-benzoquinol hydroxylase (anaerobic), no gene assigned.
- 2-Octaprenyl-3-methyl-5-hydroxy-6-methoxy-1,4-benzoquinol + S-Adenosyl-L-methionine + 10.6299 prot_pool -> S-Adenosyl-L-homocysteine + H+ + Ubiquinol-8 in the cytosol. 3-Dimethylubiquinonol 3-methyltransferase (EC 2.1.1.64), encoded by ubiG.
- 2-Octaprenyl-3-methyl-6-methoxy- 1,4-benzoquinol + H+ + Nicotinamide adenine dinucleotide phosphate - reduced + O2 + 0.693385 prot_pool -> 2-Octaprenyl-3-methyl-5-hydroxy-6-methoxy-1,4-benzoquinol + H2O + Nicotinamide adenine dinucleotide phosphate in the cytosol. 2-Octaprenyl-3-methyl-6-methoxy-1,4-benzoquinol hydroxylase (NADPHl), encoded by ubiF.
- 2-Octaprenylphenol + H+ + Nicotinamide adenine dinucleotide phosphate - reduced + O2 + 1.62103 prot_pool -> 2-Octaprenyl-6-hydroxyphenol + H2O + Nicotinamide adenine dinucleotide phosphate in the cytosol. 2-Octaprenylphenol hydroxylase (NADPH), encoded by ubiI.
- Farnesyl diphosphate + 8 Isopentenyl diphosphate + 3.16044 prot_pool -> 8 Diphosphate + Undecaprenyl diphosphate in the cytosol. Undecaprenyl diphosphate synthase (EC 2.5.1.31), encoded by ispU.
- Dimethylallyl diphosphate + 0.000190524 prot_pool -> Isopentenyl diphosphate in the cytosol. Isopentenyl-diphosphate D-isomerase (reversible) (EC 5.3.3.2), encoded by idi.
- Isopentenyl diphosphate + 0.000190524 prot_pool -> Dimethylallyl diphosphate in the cytosol. Isopentenyl-diphosphate D-isomerase (EC 5.3.3.2), encoded by idi.
- 1-hydroxy-2-methyl-2-(E)-butenyl 4-diphosphate + H+ + Nicotinamide adenine dinucleotide - reduced + 0.348907 prot_pool -> H2O + Isopentenyl diphosphate + Nicotinamide adenine dinucleotide in the cytosol. 1-hydroxy-2-methyl-2-(E)-butenyl 4-diphosphate reductase (ipdp) (EC 1.17.1.2), encoded by ispH.
- 1-deoxy-D-xylulose 5-phosphate + Nicotinamide adenine dinucleotide + O-Phospho-4-hydroxy-L-threonine + 12.202 prot_pool -> CO2 + 2 H2O + H+ + Nicotinamide adenine dinucleotide - reduced + Pyridoxine 5'-phosphate + Phosphate in the cytosol. Pyridoxine 5'-phosphate synthase, encoded by pdxJ and pdxA.
- Nicotinamide adenine dinucleotide + Pyridoxine 5'-phosphate -> H+ + Nicotinamide adenine dinucleotide - reduced + Pyridoxal 5'-phosphate in the cytosol. Pyridoxine 5'-phosphate oxidase (anaerboic, no gene assigned.
- D-Alanine + Pyridoxal 5'-phosphate + 0.0196688 prot_pool -> Pyridoxamine 5'-phosphate + Pyruvate in the cytosol. D-alanine transaminase, encoded by glyA or ltaE.
- H2O + Pyridoxamine 5'-phosphate -> Phosphate + Pyridoxamine in the cytosol. Hypothetical enyme (EC 3.1.3.74), no gene assigned.
- ATP + Pyridoxamine + 12.2409 prot_pool -> ADP + H+ + Pyridoxamine 5'-phosphate in the cytosol. Pyridoxamine kinase (EC 2.7.1.35), encoded by pdxK.
- H2O + O2 + Pyridoxamine 5'-phosphate + 0.253423 prot_pool -> Hydrogen peroxide + Ammonium + Pyridoxal 5'-phosphate in the cytosol. Pyridoxamine 5'-phosphate oxidase (EC 1.4.3.5), encoded by pdxH.
- L-Alanine + Pyridoxal 5'-phosphate + 0.0196688 prot_pool -> Pyridoxamine 5'-phosphate + Pyruvate in the cytosol. Alanine transaminase, encoded by ltaE or glyA.
- H2O + Pyridoxal 5'-phosphate + 0.388932 prot_pool -> Phosphate + Pyridoxal in the cytosol. Pyridoxal 5-phosphate phosphatase (EC 3.1.3.74), encoded by cof or yigL or ybhA or umpH.
- ATP + Pyridoxal + 3.72548 prot_pool -> ADP + H+ + Pyridoxal 5'-phosphate in the cytosol. Pyridoxal kinase (EC 2.7.1.35), encoded by pdxK or pdxY.
- O2 + Pyridoxine 5'-phosphate + 15.0061 prot_pool -> Hydrogen peroxide + Pyridoxal 5'-phosphate in the cytosol. Pyridoxine 5'-phosphate oxidase (EC 1.4.3.5), encoded by pdxH.
- H2O + Pyridoxine 5'-phosphate + 6.71133 prot_pool -> Phosphate + Pyridoxine in the cytosol. Pyridoxine 5-phosphate phosphatase (EC 3.1.3.74), encoded by ybhA.
- ATP + Pyridoxine + 28.562 prot_pool -> ADP + H+ + Pyridoxine 5'-phosphate in the cytosol. Pyridoxine kinase (EC 2.7.1.35), encoded by pdxK.
- ATP + Dehydroglycine + 1-deoxy-D-xylulose 5-phosphate + H+ + IscS with bound sulfur + Nicotinamide adenine dinucleotide phosphate - reduced + 4112.59 prot_pool -> 4-Methyl-5-(2-phosphoethyl)-thiazole + AMP + CO2 + 2 H2O + IscS sulfur acceptor protein + Nicotinamide adenine dinucleotide phosphate + Diphosphate in the cytosol. Thiazole phosphate synthesis, encoded by thiI and thiH and iscS and thiF and thiS.
- 2-Methyl-4-amino-5-hydroxymethylpyrimidine diphosphate + 4-Methyl-5-(2-phosphoethyl)-thiazole + H+ + 32.2339 prot_pool -> Diphosphate + Thiamin monophosphate in the cytosol. Thiamine-phosphate diphosphorylase (EC 2.5.1.3), encoded by thiE.
- ATP + Thiamin monophosphate + 154.634 prot_pool -> ADP + Thiamine diphosphate in the cytosol. Thiamine-phosphate kinase (EC 2.7.4.16), encoded by thiL.
- H2O + Thiamine diphosphate + 7.92794 prot_pool -> H+ + Phosphate + Thiamin monophosphate in the cytosol. Thiamin pyrophosphatase (EC 3.6.1.-, 3.6.1.15), encoded by nudJ.
- ADP + H+ + Thiamine diphosphate -> Adenosine thiamine triphosphate + Phosphate in the cytosol. ThDP adenylyl transferase (EC 2.7.7), no gene assigned.
- L-Cysteine + IscS sulfur acceptor protein + 24.802 prot_pool -> L-Alanine + IscS with bound sulfur in the cytosol. ISC Cysteine desulfuration, encoded by iscS.
- L-Alanine + Pimeloyl-[acyl-carrier protein] + 248.261 prot_pool -> 8-Amino-7-oxononanoate + Acyl carrier protein + CO2 in the cytosol. 8-amino-7-oxononanoate synthase (EC 2.3.1.47), encoded by bioF.
- 8-Amino-7-oxononanoate + S-Adenosyl-L-methionine + 16.4361 prot_pool -> S-Adenosyl-4-methylthio-2-oxobutanoate + 7,8-Diaminononanoate in the cytosol. Adenosylmethionine-8-amino-7-oxononanoate transaminase (EC 2.6.1.62), encoded by bioA.
- S-Adenosyl-4-methylthio-2-oxobutanoate + 7,8-Diaminononanoate + 1011.45 prot_pool -> 8-Amino-7-oxononanoate + S-Adenosyl-L-methionine in the cytosol. Adenosylmethionine-8-amino-7-oxononanoate transaminase (reversible) (EC 2.6.1.62), encoded by bioA.
- [2Fe-2S] iron-sulfur cluster + S-Adenosyl-L-methionine + Dethiobiotin + 0.772342 prot_pool -> [2Fe-1S] desulfurated iron-sulfur cluster + Biotin + 5'-Deoxyadenosine + H+ + L-Methionine in the cytosol. Biotin synthase, encoded by bioB.
- [2Fe-1S] desulfurated iron-sulfur cluster + IscS with bound sulfur + IscU scaffold protein + 2728.66 prot_pool -> 4 H+ + IscS sulfur acceptor protein + IscU with bound [2Fe-2S] cluster in the cytosol. ISC [2Fe-2S] regeneration, encoded by iscU and iscS.
- Flavin adenine dinucleotide reduced + 2 Fe2+ + 2 IscS with bound sulfur + IscU with bound [2Fe-2S] cluster + 2728.66 prot_pool -> Flavin adenine dinucleotide oxidized + 6 H+ + 2 IscS sulfur acceptor protein + IscU with two bound [2Fe-2S] clusters in the cytosol. ISC [2Fe-2S] Synthesis II, encoded by iscS and iscU.
- Flavin adenine dinucleotide reduced + 2 H+ + IscU with two bound [2Fe-2S] clusters + 4.96645 prot_pool -> Flavin adenine dinucleotide oxidized + IscU with bound [4Fe-4S] cluster in the cytosol. ISC [4Fe-4S] Reduction, encoded by iscU.
- 4 H+ + IscU with bound [4Fe-4S] cluster + 0.271421 prot_pool -> [4Fe-4S] iron-sulfur cluster + IscU scaffold protein in the cytosol. ISC [4Fe-4S] Transfer, encoded by iscU and iscA.
- 2 [4Fe-4S] iron-sulfur cluster + Hydrogen peroxide + 2 H+ -> 2 [3Fe-4S] damaged iron-sulfur cluster + 2 Iron (Fe3+) + 2 H2O in the cytosol. Iron-sulfur cluster damage (peroxide, spontaneous), no gene assigned.
- [3Fe-4S] damaged iron-sulfur cluster + Fe2+ + 0.265844 prot_pool -> [4Fe-4S] iron-sulfur cluster in the cytosol. Iron-sulfur cluster repair, encoded by ytfE.
- 2 [4Fe-4S] iron-sulfur cluster + 2 H+ + 2 Nitric oxide -> 2 [3Fe-4S] damaged iron-sulfur cluster + 2 Iron (Fe3+) + H2O + Nitrous oxide in the cytosol. Iron-sulfur cluster damage (nitrous oxide, spontaneous), no gene assigned.
- Flavin adenine dinucleotide reduced + 2 Iron (Fe3+) + 43.3896 prot_pool -> Flavin adenine dinucleotide oxidized + 2 Fe2+ + 2 H+ in the cytosol. Fe(III) reduction, encoded by fre.
- Flavin adenine dinucleotide reduced + 2 Fe2+ + 2 IscS with bound sulfur + IscU scaffold protein + 2728.66 prot_pool -> Flavin adenine dinucleotide oxidized + 6 H+ + 2 IscS sulfur acceptor protein + IscU with bound [2Fe-2S] cluster in the cytosol. ISC [2Fe-2S] Synthesis, encoded by iscS and iscU.
- 4 H+ + IscU with bound [2Fe-2S] cluster + 0.271421 prot_pool -> [2Fe-2S] iron-sulfur cluster + IscU scaffold protein in the cytosol. ISC [2Fe-2S] Transfer, encoded by iscU and iscA.
- ATP + Flavin adenine dinucleotide reduced + 2 Fe2+ + H2O + SufBCD scaffold complex + 2 SufSE with bound sulfur + 6.40503 prot_pool -> ADP + Flavin adenine dinucleotide oxidized + 7 H+ + Phosphate + SufBCD with bound [2Fe-2S] cluster + 2 SufSE sulfur acceptor complex in the cytosol. SUF [2Fe-2S] Synthesis, encoded by sufS and sufB and sufD and sufC and sufE.
- ATP + Flavin adenine dinucleotide reduced + 2 Fe2+ + H2O + SufBCD with bound [2Fe-2S] cluster + 2 SufSE with bound sulfur + 6.40503 prot_pool -> ADP + Flavin adenine dinucleotide oxidized + 7 H+ + Phosphate + SufBCD with two bound [2Fe-2S] clusters + 2 SufSE sulfur acceptor complex in the cytosol. SUF [2Fe-2S] Synthesis II, encoded by sufS and sufB and sufD and sufC and sufE.
- Flavin adenine dinucleotide reduced + 2 H+ + SufBCD with two bound [2Fe-2S] clusters + 21.3959 prot_pool -> Flavin adenine dinucleotide oxidized + SufBCD with bound [4Fe-4S] cluster in the cytosol. SUF [4Fe-4S] Reduction, encoded by sufC and sufD and sufB.
- 4 H+ + SufBCD with bound [4Fe-4S] cluster + 1.5219 prot_pool -> [4Fe-4S] iron-sulfur cluster + SufBCD scaffold complex in the cytosol. SUF [4Fe-4S] Transfer, encoded by sufC and sufD and sufA and sufB.
- [4Fe-4S] iron-sulfur cluster + 2 S-Adenosyl-L-methionine + H+ + Nicotinamide adenine dinucleotide + Octanoate (protein bound) + 0.678938 prot_pool -> [2Fe-2S] iron-sulfur cluster + 2 5'-Deoxyadenosine + 2 Fe2+ + Lipoate (protein bound) + 2 L-Methionine + Nicotinamide adenine dinucleotide - reduced in the cytosol. Lipoate synthase, encoded by lipA.
- [2Fe-1S] desulfurated iron-sulfur cluster + ATP + H2O + SufBCD scaffold complex + SufSE with bound sulfur + 6.40503 prot_pool -> ADP + 5 H+ + Phosphate + SufBCD with bound [2Fe-2S] cluster + SufSE sulfur acceptor complex in the cytosol. SUF [2Fe-2S] regeneration, encoded by sufS and sufE and sufC and sufD and sufB.
- 4 H+ + SufBCD with bound [2Fe-2S] cluster + 1.5219 prot_pool -> [2Fe-2S] iron-sulfur cluster + SufBCD scaffold complex in the cytosol. SUF [2Fe-2S] Transfer, encoded by sufC and sufD and sufA and sufB.
- L-Cysteine + SufSE sulfur acceptor complex + 82.83 prot_pool -> L-Alanine + SufSE with bound sulfur in the cytosol. SUF Cysteine desulfuration, encoded by sufS and sufE.
- S-Adenosyl-L-methionine + Prephenate + 14.3603 prot_pool -> Carboxy-S-adenosyl-L-methionine + H2O + Phenylpyruvate in the cytosol. Carboxy-S-adenosyl-L-methionine synthase, encoded by cmoA.
- S-Adenosyl-L-methionine + Malonyl CoA + 0.0454014 prot_pool -> S-Adenosyl-L-homocysteine + Malonyl-CoA methyl ester in the cytosol. Malonyl-CoA methyltransferase, encoded by bioC.
- H+ + Malonyl-[acyl-carrier protein] + Malonyl-CoA methyl ester + 1.45654 prot_pool -> CO2 + Coenzyme A + 3-Oxo-glutaryl-[acyl-carrier protein] methyl ester in the cytosol. 3-Oxo-glutaryl-[ACP] methyl ester synthase, encoded by fabH.
- H+ + Nicotinamide adenine dinucleotide phosphate - reduced + 3-Oxo-glutaryl-[acyl-carrier protein] methyl ester + 12.0339 prot_pool -> 3-Hydroxyglutaryl-[acyl-carrier protein] methyl ester + Nicotinamide adenine dinucleotide phosphate in the cytosol. 3-Oxo-glutaryl-[ACP] methyl ester reductase, encoded by fabG.
- 3-Hydroxyglutaryl-[acyl-carrier protein] methyl ester + 0.00244896 prot_pool -> Enoylglutaryl-[acyl-carrier protein] methyl ester + H2O in the cytosol. 3-Oxo-glutaryl-[ACP] methyl ester dehydratase (EC 4.2.1.59), encoded by fabZ.
- Enoylglutaryl-[acyl-carrier protein] methyl ester + H+ + Nicotinamide adenine dinucleotide phosphate - reduced + 0.65042 prot_pool -> Glutaryl-[acyl-carrier protein] methyl ester + Nicotinamide adenine dinucleotide phosphate in the cytosol. Enoylglutaryl-[ACP] methyl ester reductase (EC 1.3.1.10), encoded by fabI.
- Glutaryl-[acyl-carrier protein] methyl ester + H+ + Malonyl-[acyl-carrier protein] + 147.962 prot_pool -> Acyl carrier protein + CO2 + 3-Oxo-pimeloyl-[acyl-carrier protein] methyl ester in the cytosol. 3-Oxo-pimeloyl-[ACP] methyl ester synthase, encoded by fabB.